HS (PaulineGHG/aucomana): dTDP-L-rhamnose biosynthesis
Organism: an organism or community that the file does not name
4 reactions and 9 genes.

1. mannitol-1-phosphate 5-dehydrogenase
   dTDP-β-L-rhamnose + NADP+ <=> dTDP-4-dehydro-β-L-rhamnose + NADPH + H+  (cytosol)
   Genes: (EcHS_A0972) or (EcHS_A2180) or (EcHS_A3807)

2. glucose-1-phosphate thymidylyltransferase
   dTTP + H+ + α-D-glucopyranose 1-phosphate => dTDP-α-D-glucose + diphosphate  (cytosol)
   Genes: (EcHS_A4006 and EcHS_A2181) or (EcHS_A0424) or (EcHS_A2181) or (EcHS_A4006)

3. dTDP-glucose 4,6-dehydratase
   dTDP-α-D-glucose => H2O + dTDP-4-dehydro-6-deoxy-α-D-glucopyranose  (cytosol)
   Genes: (EcHS_A2182) or (EcHS_A4005)

4. dTDP-4-dehydrorhamnose 3,5-epimerase
   dTDP-4-dehydro-6-deoxy-α-D-glucopyranose => dTDP-4-dehydro-β-L-rhamnose  (cytosol)
   Genes: EcHS_A2179